iRM588 (SophiaSantos/DesignOptimizationMicrobialCommunities): Histidine metabolism
Organism: an organism or community that the file does not name
10 reactions.
The model file names no subsystems; reactions are grouped by the subsystem or pathway that their identifiers have in BiGG, VMH, KEGG or MetaCyc, so a group may be only a fragment of its pathway.

- r5p + atp ⇌ amp + h + prpp in the cytosol. Phosphoribosylpyrophosphate synthetase (EC 2.7.6.1), no gene assigned.
- atp + prpp → ppi + prbatp in the cytosol. ATP phosphoribosyltransferase (EC 2.4.2.17), no gene assigned.
- h2o + prbatp → prbamp + ppi + h in the cytosol. Phosphoribosyl-ATP pyrophosphatase (EC 3.6.1.31), no gene assigned.
- prbamp + h + h2o → prfp in the cytosol. Phosphoribosyl-AMP cyclohydrolase (EC 3.5.4.19), no gene assigned.
- prfp ⇌ prlp in the cytosol. 1-(5-phosphoribosyl)-5-[(5-phosphoribosylamino)methylideneamino)imidazole-4-carboxamide isomerase (EC 5.3.1.16), no gene assigned.
- gln-L + prlp → aicar + 2 h + glu-L + eig3p in the cytosol. Imidazole-glycerol-3-phosphate synthase (EC 2.4.2.-, 4.1.3.-, 4.3.2.), no gene assigned.
- h + eig3p → imacp + h2o in the cytosol. Imidazoleglycerol-phosphate dehydratase (EC 4.2.1.19), no gene assigned.
- imacp + glu-L → h + hisp + akg in the cytosol. Histidinol-phosphate transaminase (EC 2.6.1.9), no gene assigned.
- hisp + h2o → histd + pi in the cytosol. Histidinol-phosphatase (EC 3.1.3.15), no gene assigned.
- histd + 2 nad + h2o → 3 h + 2 nadh + his-L in the cytosol. Histidinol dehydrogenase (EC 1.1.1.23), no gene assigned.